Valine, leucine and isoleucine degradation in an organism or community that the file does not name
Subsystem of M6_S346.asm1 (Gibbons-Lab/2023_cdiff_venturelli), a genome-scale metabolic model of an organism or community that the file does not name. It holds 3 reactions and 4 genes.
The model file names no subsystems; reactions are grouped by the subsystem or pathway that their identifiers have in BiGG, VMH, KEGG or MetaCyc, so a group may be only a fragment of its pathway.

1. 2 Methylprop 2 enoyl CoA  2 Methylbut 2 enoyl CoA (ECOAH9ir), EC 4.2.1.17
   Trans-2-Methylbut-2-enoyl-CoA + H2O -> (S)-3-Hydroxy-2-methylbutyryl-CoA  (cytosol)
   Genes: M6_S346_k141_51_16

2. 3 hydroxyacyl CoA dehydrogenase  2 Methylacetoacetyl CoA (HACD9), EC 1.1.1.178, 1.1.1.35
   (S)-3-Hydroxy-2-methylbutyryl-CoA + NAD+ <-> 2-Methyl-3-acetoacetyl-CoA + H+ + NADH  (cytosol)
   Genes: M6_S346_k141_97_329

3. 2-Methylacetyl-CoA thiolase (MACCOAT), EC 2.3.1.16, 2.3.1.9
   2-Methyl-3-acetoacetyl-CoA + CoA -> Acetyl-CoA + Propanoyl-CoA  (cytosol)
   Genes: M6_S346_k141_59_381 or M6_S346_k141_97_430